A KEGG organism pathway
Organism: Geothrix oryzae (Prokaryotes > Bacteria > Acidobacteriota > Geothrix)
Derived from the reference map by orthology, which does not show that the pathway is active here.
Only part of this genome's gene assignments is listed here. (part 4 of 6)

Reaction sequence 58 (genes listed for only part of it)
3. From the substrate of step 1: AMP <=> Adenosine. AMP + H2O <=> Adenosine + Orthophosphate (R00183, EC 3.1.3.5). Catalysed by 5'-nucleotidase: GETHOR_14900, GETHOR_17080; 5'/3'-nucleotidase: surE.
4. Adenosine <=> Inosine. Adenosine + H2O <=> Inosine + Ammonia (R01560, EC 3.5.4.4). Catalysed by adenosine deaminase: add (GETHOR_08650); purine-nucleoside/S-methyl-5'-thioadenosine phosphorylase / adenosine deaminase: GETHOR_14420.
5. Inosine <=> Hypoxanthine. Inosine + Orthophosphate <=> Hypoxanthine + alpha-D-Ribose 1-phosphate (R01863, EC 2.4.2.1). Catalysed by purine-nucleoside phosphorylase: deoD (GETHOR_27130); purine-nucleoside/S-methyl-5'-thioadenosine phosphorylase / adenosine deaminase: GETHOR_14420.
6. Hypoxanthine <=> Xanthine. Reaction R01768 or R01769.
7. Xanthine <=> Urate. Reaction R02103 or R02107.

Reaction sequence 59
1. Chorismate <=> Prephenate (R01715, EC 5.4.99.5). Catalysed by chorismate mutase / prephenate dehydratase: pheA (GETHOR_03210).
2. Prephenate <=> Phenylpyruvate. Prephenate <=> Phenylpyruvate + H2O + CO2 (R01373, EC 4.2.1.51). Catalysed by chorismate mutase / prephenate dehydratase: pheA.
3. Phenylpyruvate <=> L-Phenylalanine. L-Phenylalanine + 2-Oxoglutarate <=> Phenylpyruvate + L-Glutamate (R00694, EC 2.6.1.1, 2.6.1.57, 2.6.1.9). Catalysed by aspartate aminotransferase: aspC (GETHOR_20940); histidinol-phosphate aminotransferase: hisC2, GETHOR_12630; aromatic-amino-acid transaminase: GETHOR_02900.

Reaction sequence 60
1. Dimethylallyl diphosphate + Isopentenyl diphosphate <=> Geranyl diphosphate. Dimethylallyl diphosphate + Isopentenyl diphosphate <=> Diphosphate + Geranyl diphosphate (R01658, EC 2.5.1.1). Catalysed by geranylgeranyl diphosphate synthase, type II: GETHOR_03520.
2. Geranyl diphosphate + Isopentenyl diphosphate <=> trans,trans-Farnesyl diphosphate. Geranyl diphosphate + Isopentenyl diphosphate <=> Diphosphate + trans,trans-Farnesyl diphosphate (R02003, EC 2.5.1.10). Catalysed by geranylgeranyl diphosphate synthase, type II: GETHOR_03520.
3. trans,trans-Farnesyl diphosphate + Isopentenyl diphosphate <=> Geranylgeranyl diphosphate. trans,trans-Farnesyl diphosphate + Isopentenyl diphosphate <=> Diphosphate + Geranylgeranyl diphosphate (R02061, EC 2.5.1.29). Catalysed by geranylgeranyl diphosphate synthase, type II: GETHOR_03520.

Reaction sequence 61 (genes listed for only part of it)
1. L-Arginine <=> Agmatine. L-Arginine <=> Agmatine + CO2 (R00566, EC 4.1.1.19). Catalysed by arginine decarboxylase: speA (GETHOR_11790).
2. Agmatine <=> Putrescine. Reaction R01157.
3. New starting compound: S-Adenosyl-L-methionine <=> S-Adenosylmethioninamine. S-Adenosyl-L-methionine + H+ <=> S-Adenosylmethioninamine + CO2 (R00178, EC 4.1.1.50). Catalysed by S-adenosylmethionine decarboxylase: speH (GETHOR_12260).
4. S-Adenosylmethioninamine + Putrescine <=> Spermidine. S-Adenosylmethioninamine + Putrescine <=> 5'-Methylthioadenosine + Spermidine (R01920, EC 2.5.1.16). Catalysed by spermidine synthase: speE1 (GETHOR_19130).

Reaction sequence 62 (genes listed for only part of it)
1. L-Tyrosine <=> 3-(4-Hydroxyphenyl)pyruvate. L-Tyrosine + 2-Oxoglutarate <=> 3-(4-Hydroxyphenyl)pyruvate + L-Glutamate (R00734, EC 2.6.1.1, 2.6.1.57, 2.6.1.9). Catalysed by aspartate aminotransferase: aspC; histidinol-phosphate aminotransferase: hisC2, GETHOR_12630; aromatic-amino-acid transaminase: GETHOR_02900.
2. 3-(4-Hydroxyphenyl)pyruvate <=> Homogentisate. 3-(4-Hydroxyphenyl)pyruvate + Oxygen <=> Homogentisate + CO2 (R02521, EC 1.13.11.27). Catalysed by 4-hydroxyphenylpyruvate dioxygenase: hppD (GETHOR_24880).
3. Homogentisate <=> 4-Maleylacetoacetate. Homogentisate + Oxygen <=> 4-Maleylacetoacetate (R02519, EC 1.13.11.5). Catalysed by homogentisate 1,2-dioxygenase: hmgA (GETHOR_04120).
4. 4-Maleylacetoacetate <=> 4-Fumarylacetoacetate. Reaction R03181.
5. 4-Fumarylacetoacetate <=> Acetoacetate + Fumarate. Reaction R01364.

Reaction sequence 63 (genes listed for only part of it)
1. L-Histidine <=> Urocanate. L-Histidine <=> Urocanate + Ammonia (R01168, EC 4.3.1.3). Catalysed by histidine ammonia-lyase: hutH (GETHOR_11160).
2. Urocanate <=> 4-Imidazolone-5-propanoate. 4-Imidazolone-5-propanoate <=> Urocanate + H2O (R02914, EC 4.2.1.49). Catalysed by urocanate hydratase: hutU (GETHOR_16310).
3. 4-Imidazolone-5-propanoate <=> N-Formimino-L-glutamate. 4-Imidazolone-5-propanoate + H2O <=> N-Formimino-L-glutamate (R02288, EC 3.5.2.7). Catalysed by imidazolonepropionase: hutI (GETHOR_17800).
4. N-Formimino-L-glutamate <=> N-Formyl-L-glutamate. Reaction R02286.
5. N-Formyl-L-glutamate <=> L-Glutamate. Reaction R00525.

Reaction sequence 64
1. Propanoyl-CoA <=> (S)-Methylmalonyl-CoA. ATP + Propanoyl-CoA + HCO3- <=> ADP + Orthophosphate + (S)-Methylmalonyl-CoA (R01859, EC 6.4.1.3). Catalysed by acetyl-CoA/propionyl-CoA carboxylase carboxyl transferase subunit: GETHOR_00440.
2. (S)-Methylmalonyl-CoA <=> (R)-Methylmalonyl-CoA. (R)-Methylmalonyl-CoA <=> (S)-Methylmalonyl-CoA (R02765, EC 5.1.99.1). Catalysed by methylmalonyl-CoA/ethylmalonyl-CoA epimerase: mceE (GETHOR_23750).
3. (R)-Methylmalonyl-CoA <=> Succinyl-CoA (R00833, EC 5.4.99.2). Catalysed by methylmalonyl-CoA mutase, N-terminal domain: GETHOR_17690; methylmalonyl-CoA mutase, C-terminal domain: GETHOR_18300.

Reaction sequence 65 (genes listed for only part of it)
1. Pyruvate <=> (R)-2-Methylmalate. Reaction R07399.
2. (R)-2-Methylmalate <=> 2-Methylmaleate. (R)-2-Methylmalate <=> 2-Methylmaleate + H2O (R03896, EC 4.2.1.35). Catalysed by 3-isopropylmalate/(R)-2-methylmalate dehydratase large subunit: GETHOR_11630, leuC; 3-isopropylmalate/(R)-2-methylmalate dehydratase small subunit: GETHOR_11640, leuD.
3. 2-Methylmaleate <=> D-erythro-3-Methylmalate. 2-Methylmaleate + H2O <=> D-erythro-3-Methylmalate (R03898, EC 4.2.1.35). Catalysed by 3-isopropylmalate/(R)-2-methylmalate dehydratase large subunit: GETHOR_11630, leuC; 3-isopropylmalate/(R)-2-methylmalate dehydratase small subunit: GETHOR_11640, leuD.
4. D-erythro-3-Methylmalate <=> 2-Oxobutanoate. 2-Oxobutanoate + CO2 + NADH + H+ <=> D-erythro-3-Methylmalate + NAD+ (R00994, EC 1.1.1.85). Catalysed by 3-isopropylmalate dehydrogenase: leuB_1, leuB_2.

Reaction sequence 66 (genes listed for only part of it)
1. GMP <=> Guanosine. GMP + H2O <=> Guanosine + Orthophosphate (R01227, EC 3.1.3.5). Catalysed by 5'-nucleotidase: GETHOR_14900, GETHOR_17080; 5'/3'-nucleotidase: surE.
2. Guanosine <=> Guanine. Guanosine + Orthophosphate <=> Guanine + alpha-D-Ribose 1-phosphate (R02147, EC 2.4.2.1). Catalysed by purine-nucleoside phosphorylase: deoD; purine-nucleoside/S-methyl-5'-thioadenosine phosphorylase / adenosine deaminase: GETHOR_14420.
3. Guanine <=> Xanthine. Guanine + H2O <=> Xanthine + Ammonia (R01676, EC 3.5.4.3). Catalysed by guanine deaminase: GETHOR_11780.
4. Xanthine <=> Urate. Reaction R02103 or R02107.

Reaction sequence 67 (genes listed for only part of it)
1. 5-(2-Hydroxyethyl)-4-methylthiazole <=> 4-Methyl-5-(2-phosphooxyethyl)thiazole. Reaction R04448.
2. New starting compound: 4-Amino-5-hydroxymethyl-2-methylpyrimidine <=> 4-Amino-2-methyl-5-(phosphooxymethyl)pyrimidine. ATP + 4-Amino-5-hydroxymethyl-2-methylpyrimidine <=> ADP + 4-Amino-2-methyl-5-(phosphooxymethyl)pyrimidine (R03471, EC 2.7.1.49). Catalysed by hydroxymethylpyrimidine/phosphomethylpyrimidine kinase: GETHOR_18660.
3. 4-Amino-2-methyl-5-(phosphooxymethyl)pyrimidine <=> 4-Amino-5-hydroxymethyl-2-methylpyrimidine diphosphate. Reaction R04509 (GETHOR_18660), as in step 7 of reaction sequence 45.
4. 4-Amino-5-hydroxymethyl-2-methylpyrimidine diphosphate + 4-Methyl-5-(2-phosphooxyethyl)thiazole <=> Thiamin monophosphate. 4-Amino-5-hydroxymethyl-2-methylpyrimidine diphosphate + 4-Methyl-5-(2-phosphooxyethyl)thiazole <=> Diphosphate + Thiamin monophosphate (R03223, EC 2.5.1.3). Catalysed by thiamine-phosphate pyrophosphorylase: GETHOR_26610.

Reaction sequence 68 (genes listed for only part of it)
1. Sedoheptulose 7-phosphate <=> D-glycero-alpha-D-manno-Heptose 7-phosphate (R09769, EC 5.3.1.28). Catalysed by D-sedoheptulose 7-phosphate isomerase: gmhA1.
2. D-glycero-alpha-D-manno-Heptose 7-phosphate <=> D-glycero-alpha-D-manno-Heptose 1,7-bisphosphate. D-glycero-alpha-D-manno-Heptose 7-phosphate + ATP <=> D-glycero-alpha-D-manno-Heptose 1,7-bisphosphate + ADP (R09770, EC 2.7.1.168). Catalysed by D-glycero-alpha-D-manno-heptose-7-phosphate kinase: GETHOR_18940.
3. D-glycero-alpha-D-manno-Heptose 1,7-bisphosphate <=> D-glycero-alpha-D-manno-Heptose 1-phosphate. D-glycero-alpha-D-manno-Heptose 1,7-bisphosphate + H2O <=> D-glycero-alpha-D-manno-Heptose 1-phosphate + Orthophosphate (R09771, EC 3.1.3.83). Catalysed by D-glycero-D-manno-heptose 1,7-bisphosphate phosphatase: GETHOR_15200.
4. D-glycero-alpha-D-manno-Heptose 1-phosphate <=> GDP-D-glycero-alpha-D-manno-heptose. Reaction R09772.

Reaction sequence 69 (genes listed for only part of it)
1. 1,6-Anhydro-N-acetyl-beta-muramate <=> N-Acetylmuramic acid 6-phosphate. ATP + 1,6-Anhydro-N-acetyl-beta-muramate + H2O <=> ADP + N-Acetylmuramic acid 6-phosphate (R12755, EC 2.7.1.170). Catalysed by anhydro-N-acetylmuramic acid kinase: anmK (GETHOR_09910).
2. N-Acetylmuramic acid 6-phosphate <=> N-Acetylmuramate. Reaction R11785.
3. N-Acetylmuramate <=> N-Acetylmuramic acid alpha-1-phosphate. N-Acetylmuramate + ATP <=> N-Acetylmuramic acid alpha-1-phosphate + ADP (R11024, EC 2.7.1.221). Catalysed by N-acetylmuramate 1-kinase: GETHOR_28480.
4. N-Acetylmuramic acid alpha-1-phosphate <=> UDP-N-acetylmuramate. N-Acetylmuramic acid alpha-1-phosphate + UTP <=> UDP-N-acetylmuramate + Diphosphate (R11025, EC 2.7.7.99). Catalysed by N-acetyl-alpha-D-muramate 1-phosphate uridylyltransferase: GETHOR_28500.

Reaction sequence 70 (genes listed for only part of it)
1. 3-Phospho-D-glycerate <=> 3-Phosphonooxypyruvate. 3-Phospho-D-glycerate + NAD+ <=> 3-Phosphonooxypyruvate + NADH + H+ (R01513, EC 1.1.1.95). Catalysed by D-3-phosphoglycerate dehydrogenase / 2-oxoglutarate reductase: serA (GETHOR_27080).
2. 3-Phosphonooxypyruvate <=> O-Phospho-L-serine. O-Phospho-L-serine + 2-Oxoglutarate <=> 3-Phosphonooxypyruvate + L-Glutamate (R04173, EC 2.6.1.52). Catalysed by phosphoserine aminotransferase: serC (GETHOR_05160).
3. O-Phospho-L-serine <=> L-Serine. Reaction R00582.

Reaction sequence 71 (genes listed for only part of it)
1. alpha-D-Glucose <=> alpha-D-Glucose 6-phosphate. Reaction R01786 or R02189.
2. alpha-D-Glucose 6-phosphate <=> D-Glucose 1-phosphate. D-Glucose 1-phosphate <=> alpha-D-Glucose 6-phosphate (R00959, EC 5.4.2.2). Catalysed by phosphoglucomutase: manB (GETHOR_17650).
3. D-Glucose 1-phosphate <=> UDP-glucose. UTP + D-Glucose 1-phosphate <=> Diphosphate + UDP-glucose (R00289, EC 2.7.7.9). Catalysed by UTP--glucose-1-phosphate uridylyltransferase: GETHOR_27950.

Reaction sequence 72
1. Nitrate <=> Nitrite. Nitrite + Acceptor + H2O <=> Nitrate + Reduced acceptor (R00798, EC 1.7.99.-). Catalysed by assimilatory nitrate reductase catalytic subunit: nasC (GETHOR_02980).
2. Nitrite <=> Ammonia. Ammonia + 2 H2O + 6 Ferricytochrome c <=> Nitrite + 6 Ferrocytochrome c + 6 H+ (R05712, EC 1.7.2.2). Catalysed by nitrite reductase (cytochrome c-552): nrfA (GETHOR_24040); cytochrome c nitrite reductase small subunit: nrfC (GETHOR_24050).

Reaction sequence 73 (genes listed for only part of it)
1. D-Glucose 1-phosphate <=> CDP-glucose. CTP + D-Glucose 1-phosphate <=> Diphosphate + CDP-glucose (R00956, EC 2.7.7.33). Catalysed by glucose-1-phosphate cytidylyltransferase: gcd1 (GETHOR_28230).
2. CDP-glucose <=> CDP-4-dehydro-6-deoxy-D-glucose. CDP-glucose <=> CDP-4-dehydro-6-deoxy-D-glucose + H2O (R02426, EC 4.2.1.45). Catalysed by CDP-glucose 4,6-dehydratase: GETHOR_28220.
3. CDP-4-dehydro-6-deoxy-D-glucose <=> CDP-4-dehydro-3,6-dideoxy-D-glucose. Reaction R03391 or R03392.
4. CDP-4-dehydro-3,6-dideoxy-D-glucose <=> CDP-abequose. Reaction R08711.

Reaction sequence 74 (genes listed for only part of it)
1. UDP-N-acetyl-alpha-D-glucosamine <=> UDP-N-acetyl-2-amino-2-deoxy-D-glucuronate. Reaction R00421.
2. UDP-N-acetyl-2-amino-2-deoxy-D-glucuronate <=> UDP-N-acetyl-D-galactosaminuronic acid (R08706, EC 5.1.3.45). Catalysed by UDP-N-acetylglucosamine/UDP-N-acetyl-alpha-D-glucosaminouronate 4-epimerase: wbtF (GETHOR_25560).
3. From the substrate of step 1: UDP-N-acetyl-alpha-D-glucosamine <=> UDP-N-acetyl-D-galactosamine (R00418, EC 5.1.3.7). Catalysed by UDP-N-acetylglucosamine/UDP-N-acetyl-alpha-D-glucosaminouronate 4-epimerase: wbtF.
4. UDP-N-acetyl-D-galactosamine <=> UDP-N-acetyl-D-galactosaminuronic acid. Reaction R06894.

Reaction sequence 75 (genes listed for only part of it)
1. UDP-N,N'-diacetylbacillosamine <=> 2,4-Diacetamido-2,4,6-trideoxy-D-mannopyranose. UDP-N,N'-diacetylbacillosamine + H2O <=> UDP + 2,4-Diacetamido-2,4,6-trideoxy-D-mannopyranose (R10187, EC 3.2.1.184). Catalysed by GDP/UDP-N,N'-diacetylbacillosamine 2-epimerase (hydrolysing): GETHOR_25580.
2. 2,4-Diacetamido-2,4,6-trideoxy-D-mannopyranose <=> N,N'-Diacetyllegionaminate. 2,4-Diacetamido-2,4,6-trideoxy-D-mannopyranose + Phosphoenolpyruvate + H2O <=> N,N'-Diacetyllegionaminate + Orthophosphate (R10304, EC 2.5.1.101). Catalysed by N,N'-diacetyllegionaminate synthase: spsE (GETHOR_25590).
3. N,N'-Diacetyllegionaminate <=> CMP-N,N'-diacetyllegionaminate. Reaction R10182.

Further reactions
  2-Hydroxymuconate <=> gamma-Oxalocrotonate (R03966, EC 5.3.2.6). Catalysed by 4-oxalocrotonate tautomerase: GETHOR_01390.
  2-Hydroxy-5-methyl-cis,cis-muconate <=> 2-Oxo-5-methyl-cis-muconate (R05389, EC 5.3.2.6). Catalysed by 4-oxalocrotonate tautomerase: GETHOR_01390.
  3-Oxo-OPC8-CoA <=> OPC6-CoA. OPC6-CoA + Acetyl-CoA <=> CoA + 3-Oxo-OPC8-CoA (R07891, EC 2.3.1.16). Catalysed by acetyl-CoA acyltransferase: GETHOR_19950.
  3-Oxo-OPC6-CoA <=> OPC4-CoA. OPC4-CoA + Acetyl-CoA <=> CoA + 3-Oxo-OPC6-CoA (R07895, EC 2.3.1.16). Catalysed by acetyl-CoA acyltransferase: GETHOR_19950.
  3-Oxo-OPC4-CoA <=> (+)-7-Isojasmonic acid CoA. (+)-7-Isojasmonic acid CoA + Acetyl-CoA <=> CoA + 3-Oxo-OPC4-CoA (R07899, EC 2.3.1.16). Catalysed by acetyl-CoA acyltransferase: GETHOR_19950.
  (2S)-Ethylmalonyl-CoA <=> (2R)-Ethylmalonyl-CoA (R09979, EC 5.1.99.1). Catalysed by methylmalonyl-CoA/ethylmalonyl-CoA epimerase: mceE.
  2-Oxoglutarate <=> L-Glutamate. L-Glutamate + NADP+ + H2O <=> 2-Oxoglutarate + Ammonia + NADPH + H+ (R00248, EC 1.4.1.13, 1.4.1.3, 1.4.1.4). Catalysed by glutamate dehydrogenase (NAD(P)+): GETHOR_01430, gdhA (GETHOR_26750); glutamate dehydrogenase (NADP+): gdhB (GETHOR_01270); glutamate synthase (NADPH) small chain: GETHOR_03180.
  6-(Hydroxymethyl)-7,8-dihydropterin <=> 6-Hydroxymethyl-7,8-dihydropterin diphosphate. ATP + 6-(Hydroxymethyl)-7,8-dihydropterin <=> AMP + 6-Hydroxymethyl-7,8-dihydropterin diphosphate (R03503, EC 2.7.6.3). Catalysed by 2-amino-4-hydroxy-6-hydroxymethyldihydropteridine diphosphokinase: GETHOR_01210.
  6-(Hydroxymethyl)-7,8-dihydropterin <=> Dihydropteroate. 6-(Hydroxymethyl)-7,8-dihydropterin + 4-Aminobenzoate <=> Dihydropteroate + H2O (R03066, EC 2.5.1.15). Catalysed by dihydropteroate synthase: GETHOR_16080.
  6-Hydroxymethyl-7,8-dihydropterin diphosphate <=> Dihydropteroate. 6-Hydroxymethyl-7,8-dihydropterin diphosphate + 4-Aminobenzoate <=> Diphosphate + Dihydropteroate (R03067, EC 2.5.1.15). Catalysed by dihydropteroate synthase: GETHOR_16080.
  Dihydropteroate <=> Dihydrofolate. ATP + Dihydropteroate + L-Glutamate <=> ADP + Orthophosphate + Dihydrofolate (R02237, EC 6.3.2.12, 6.3.2.17). Catalysed by dihydrofolate synthase / folylpolyglutamate synthase: folC (GETHOR_00850).
  5'-Methylthioadenosine <=> S-Methyl-5-thio-D-ribose 1-phosphate. 5'-Methylthioadenosine + Orthophosphate <=> Adenine + S-Methyl-5-thio-D-ribose 1-phosphate (R01402, EC 2.4.2.28). Catalysed by 5'-methylthioadenosine phosphorylase: mtnP (GETHOR_03400); purine-nucleoside/S-methyl-5'-thioadenosine phosphorylase / adenosine deaminase: GETHOR_14420.
  S-Methyl-5-thio-D-ribose 1-phosphate <=> S-Methyl-5-thio-D-ribulose 1-phosphate (R04420, EC 5.3.1.23). Catalysed by methylthioribose-1-phosphate isomerase: mtnA (GETHOR_13580).
  4-Methylthio-2-oxobutanoic acid <=> L-Methionine. 4-Methylthio-2-oxobutanoic acid + L-Glutamate <=> L-Methionine + 2-Oxoglutarate (R07396, EC 2.6.1.57). Catalysed by aromatic-amino-acid transaminase: GETHOR_02900.
  trans-Anhydromevalonate 5-phosphate <=> Isopentenyl phosphate. trans-Anhydromevalonate 5-phosphate <=> Isopentenyl phosphate + CO2 (R12895, EC 4.1.1.126). Catalysed by flavin prenyltransferase: ubiX (GETHOR_19540).
  Glutarate <=> Glutaryl-CoA. Glutarate + Succinyl-CoA <=> Glutaryl-CoA + Succinate (R13035, EC 2.8.3.-). Catalysed by glutaryl-CoA transferase: caiB (GETHOR_09370).
  Glutaryl-CoA <=> Crotonoyl-CoA. Glutaryl-CoA + Electron-transferring flavoprotein <=> Crotonoyl-CoA + Reduced electron-transferring flavoprotein + CO2 (R02488, EC 1.3.8.6). Catalysed by glutaryl-CoA dehydrogenase: gcdH (GETHOR_15710).
  Hydroxypyruvate <=> D-Glycerate. D-Glycerate + NAD+ <=> Hydroxypyruvate + NADH + H+ (R01388, EC 1.1.1.81). Catalysed by hydroxypyruvate reductase: GETHOR_05170.
  D-Glycerate <=> 2-Phospho-D-glycerate. D-Glycerate + ATP <=> 2-Phospho-D-glycerate + ADP (R08572, EC 2.7.1.165). Catalysed by glycerate 2-kinase: GETHOR_21000.
  alpha-D-Glucose 6-phosphate <=> beta-D-Glucose 6-phosphate (R02739, EC 5.3.1.9). Catalysed by glucose-6-phosphate isomerase: GETHOR_27940.
  2-Phosphoglycolate <=> Glycolate. 2-Phosphoglycolate + H2O <=> Glycolate + Orthophosphate (R01334, EC 3.1.3.18). Catalysed by phosphoglycolate phosphatase: GETHOR_06100, GETHOR_11110, GETHOR_27090.
  Glycolate + Oxygen <=> Glyoxylate + Hydrogen peroxide (R00475, EC 1.1.3.15). Catalysed by glycolate dehydrogenase FAD-linked subunit: GETHOR_02800, glcD-1 (GETHOR_14700); glycolate dehydrogenase iron-sulfur subunit: GETHOR_14710.
  Hydroxypyruvate <=> D-Glycerate. D-Glycerate + NADP+ <=> Hydroxypyruvate + NADPH + H+ (R01392, EC 1.1.1.81). Catalysed by hydroxypyruvate reductase: GETHOR_05170.
  Uridine <=> alpha-D-Ribose 1-phosphate. Uridine + Orthophosphate <=> Uracil + alpha-D-Ribose 1-phosphate (R01876, EC 2.4.2.2). Catalysed by pyrimidine-nucleoside phosphorylase: pdp (GETHOR_01790).
  D-Ribulose 1-phosphate <=> Glycerone phosphate. D-Ribulose 1-phosphate <=> Glycerone phosphate + Glycolaldehyde (R12696, EC 4.1.2.17). Catalysed by L-fuculose-phosphate aldolase: GETHOR_13590.
  Demethylmenaquinol <=> Menaquinol. Demethylmenaquinol + S-Adenosyl-L-methionine <=> Menaquinol + S-Adenosyl-L-homocysteine (R09736, EC 2.1.1.163). Catalysed by demethylmenaquinone methyltransferase / 2-methoxy-6-polyprenyl-1,4-benzoquinol methylase: ubiE (GETHOR_22400).
  4-Hydroxybenzoate + all-trans-Polyprenyl diphosphate <=> 4-Hydroxy-3-polyprenylbenzoate. all-trans-Polyprenyl diphosphate + 4-Hydroxybenzoate <=> 4-Hydroxy-3-polyprenylbenzoate + Diphosphate (R05000, EC 2.5.1.39). Catalysed by 4-hydroxybenzoate polyprenyltransferase: GETHOR_12930.
  4-Hydroxy-3-polyprenylbenzoate <=> 2-Polyprenylphenol. 2-Polyprenylphenol + CO2 <=> 4-Hydroxy-3-polyprenylbenzoate (R04985, EC 4.1.1.98). Catalysed by 4-hydroxy-3-polyprenylbenzoate decarboxylase: GETHOR_26690; flavin prenyltransferase: ubiX.
  2-Methoxy-6-all-trans-polyprenyl-1,4-benzoquinol <=> 5-Methoxy-2-methyl-3-(all-trans-polyprenyl)benzene-1,4-diol. S-Adenosyl-L-methionine + 2-Methoxy-6-all-trans-polyprenyl-1,4-benzoquinol <=> S-Adenosyl-L-homocysteine + 5-Methoxy-2-methyl-3-(all-trans-polyprenyl)benzene-1,4-diol (R09737, EC 2.1.1.201). Catalysed by demethylmenaquinone methyltransferase / 2-methoxy-6-polyprenyl-1,4-benzoquinol methylase: ubiE.
  N-Acetyl-L-2-amino-6-oxopimelate <=> N6-Acetyl-LL-2,6-diaminoheptanedioate. N6-Acetyl-LL-2,6-diaminoheptanedioate + 2-Oxoglutarate <=> N-Acetyl-L-2-amino-6-oxopimelate + L-Glutamate (R04467, EC 2.6.1.-). Catalysed by aminotransferase: GETHOR_00350.
  Cob(II)yrinate a,c diamide <=> Adenosyl cobyrinate a,c diamide. 2 ATP + 2 Cob(II)yrinate a,c diamide + [Reduced NADPH---hemoprotein reductase] <=> 2 Triphosphate + 2 Adenosyl cobyrinate a,c diamide + [Oxidized NADPH---hemoprotein reductase] (R12184, EC 2.5.1.17). Catalysed by cob(I)alamin adenosyltransferase: GETHOR_01740.
  2-(1,2-Epoxy-1,2-dihydrophenyl)acetyl-CoA <=> 2-Oxepin-2(3H)-ylideneacetyl-CoA (R09837, EC 5.3.3.18). Catalysed by 2-(1,2-epoxy-1,2-dihydrophenyl)acetyl-CoA isomerase: GETHOR_07910.
  3-Oxo-5,6-dehydrosuberyl-CoA <=> 5-Carboxy-2-pentenoyl-CoA. 3-Oxo-5,6-dehydrosuberyl-CoA + CoA <=> 5-Carboxy-2-pentenoyl-CoA + Acetyl-CoA (R09839, EC 2.3.1.223). Catalysed by 2-(1,2-epoxy-1,2-dihydrophenyl)acetyl-CoA isomerase: GETHOR_07910.
  (3S)-3-Hydroxyadipyl-CoA <=> 3-Oxoadipyl-CoA. (3S)-3-Hydroxyadipyl-CoA + NAD+ <=> 3-Oxoadipyl-CoA + NADH + H+ (R06941, EC 1.1.1.157). Catalysed by 3-hydroxybutyryl-CoA dehydrogenase: hbdA (GETHOR_11760), GETHOR_12500, hbd (GETHOR_13190).
  3-Oxoadipyl-CoA <=> Succinyl-CoA. Succinyl-CoA + Acetyl-CoA <=> CoA + 3-Oxoadipyl-CoA (R00829, EC 2.3.1.16). Catalysed by acetyl-CoA acyltransferase: GETHOR_19950.
  D-Mannose 1-phosphate <=> GDP-mannose. GTP + D-Mannose 1-phosphate <=> Diphosphate + GDP-mannose (R00885, EC 2.7.7.13). Catalysed by mannose-1-phosphate guanylyltransferase: manC (GETHOR_03760).
  Oxaloacetate <=> L-Aspartate. L-Aspartate + 2-Oxoglutarate <=> Oxaloacetate + L-Glutamate (R00355, EC 2.6.1.1). Catalysed by aspartate aminotransferase: aspC.
  Pyruvate <=> L-Alanine. L-Alanine + 2-Oxoglutarate <=> Pyruvate + L-Glutamate (R00258, EC 2.6.1.2). Catalysed by alanine-synthesizing transaminase: GETHOR_07440.
  Anthraniloyl-CoA <=> 2-Methylquinolin-4-ol. Anthraniloyl-CoA + 2 Malonyl-CoA <=> 2-Methylquinolin-4-ol + 3 CO2 + 3 CoA (R12049, EC 2.3.1.-). Catalysed by acyl carrier protein: acpP-1 (GETHOR_02540), acpP (GETHOR_16950).
  Indoleglycerol phosphate <=> Indole. Indoleglycerol phosphate <=> Indole + D-Glyceraldehyde 3-phosphate (R02340, EC 4.2.1.20). Catalysed by tryptophan synthase alpha chain: trpA; tryptophan synthase beta chain: trpB.
  D-4'-Phosphopantothenate <=> (R)-4'-Phosphopantothenoyl-L-cysteine. CTP + D-4'-Phosphopantothenate + L-Cysteine <=> CMP + Diphosphate + (R)-4'-Phosphopantothenoyl-L-cysteine (R04231, EC 6.3.2.5). Catalysed by phosphopantothenoylcysteine decarboxylase / phosphopantothenate---cysteine ligase: GETHOR_16430.
  (R)-4'-Phosphopantothenoyl-L-cysteine <=> Pantetheine 4'-phosphate. (R)-4'-Phosphopantothenoyl-L-cysteine <=> Pantetheine 4'-phosphate + CO2 (R03269, EC 4.1.1.36). Catalysed by phosphopantothenoylcysteine decarboxylase / phosphopantothenate---cysteine ligase: GETHOR_16430.
  Pantetheine 4'-phosphate <=> Dephospho-CoA. ATP + Pantetheine 4'-phosphate <=> Diphosphate + Dephospho-CoA (R03035, EC 2.7.7.3). Catalysed by pantetheine-phosphate adenylyltransferase: coaD (GETHOR_11370).
  Nitric oxide <=> Nitrous oxide. 2 Nitric oxide + 2 Ferrocytochrome c + 2 H+ <=> Nitrous oxide + 2 Ferricytochrome c + H2O (R00294, EC 1.7.2.5). Catalysed by nitric oxide reductase subunit B: GETHOR_11480, GETHOR_15070.
  Acetate <=> Acetyl-CoA. ATP + Acetate + CoA <=> AMP + Diphosphate + Acetyl-CoA (R00235, EC 6.2.1.1). Catalysed by acetyl-CoA synthetase: GETHOR_07690, GETHOR_12030, acsA2 (GETHOR_27140).
  5,10-Methylenetetrahydrofolate <=> 5-Methyltetrahydrofolate. 5-Methyltetrahydrofolate + NAD+ <=> 5,10-Methylenetetrahydrofolate + NADH + H+ (R07168, EC 1.5.1.54). Catalysed by methionine synthase / methylenetetrahydrofolate reductase (NADH): metF-2.
  2-Oxo-3-hydroxy-4-phosphobutanoate <=> O-Phospho-4-hydroxy-L-threonine. O-Phospho-4-hydroxy-L-threonine + 2-Oxoglutarate <=> 2-Oxo-3-hydroxy-4-phosphobutanoate + L-Glutamate (R05085, EC 2.6.1.52). Catalysed by phosphoserine aminotransferase: serC.
  3-Amino-2-oxopropyl phosphate <=> Pyridoxine phosphate. 3-Amino-2-oxopropyl phosphate + 1-Deoxy-D-xylulose 5-phosphate <=> Pyridoxine phosphate + Orthophosphate + 2 H2O (R05838, EC 2.6.99.2). Catalysed by pyridoxine 5-phosphate synthase: pdxJ (GETHOR_16520).
  Thiamin monophosphate <=> Thiamine. Thiamin monophosphate + H2O <=> Thiamine + Orthophosphate (R02135, EC 3.1.3.100). Catalysed by ribosome biogenesis GTPase / thiamine phosphate phosphatase: GETHOR_27670.
  L-Tryptophan <=> Tryptamine. L-Tryptophan <=> Tryptamine + CO2 (R00685, EC 4.1.1.105, 4.1.1.28). Catalysed by aromatic-L-amino-acid/L-tryptophan decarboxylase: GETHOR_20930.
  2-trans,6-trans-Farnesal <=> Farnesoic acid. 2-trans,6-trans-Farnesal + NAD+ + H2O <=> Farnesoic acid + NADH + H+ (R08146, EC 1.2.1.3). Catalysed by aldehyde dehydrogenase (NAD+): GETHOR_15110.
  UDP-L-Ara4FN <=> Undecaprenyl phosphate alpha-L-Ara4FN. UDP-L-Ara4FN + di-trans,poly-cis-Undecaprenyl phosphate <=> Undecaprenyl phosphate alpha-L-Ara4FN + UDP (R07661, EC 2.4.2.53). Catalysed by undecaprenyl-phosphate 4-deoxy-4-formamido-L-arabinose transferase: arnC (GETHOR_28840).
  L-Cystathionine <=> L-Cysteine. L-Cystathionine + H2O <=> L-Cysteine + Ammonia + 2-Oxobutanoate (R01001, EC 4.4.1.1). Catalysed by cystathionine gamma-lyase: GETHOR_01930, mdeA (GETHOR_29190).
  7,8-Dihydroneopterin 3'-triphosphate <=> 6-Pyruvoyltetrahydropterin. 7,8-Dihydroneopterin 3'-triphosphate <=> 6-Pyruvoyltetrahydropterin + Triphosphate (R04286, EC 4.2.3.12). Catalysed by 6-pyruvoyltetrahydropterin/6-carboxytetrahydropterin synthase: GETHOR_02250, GETHOR_25430.
  L-Tyrosine <=> Tyramine. L-Tyrosine <=> Tyramine + CO2 (R00736, EC 4.1.1.28). Catalysed by aromatic-L-amino-acid/L-tryptophan decarboxylase: GETHOR_20930.
  Ammonia <=> L-Glutamine. ATP + L-Glutamate + Ammonia <=> ADP + Orthophosphate + L-Glutamine (R00253, EC 6.3.1.2). Catalysed by glutamine synthetase: GETHOR_09030, glnA (GETHOR_27540).
  (2R)-3-Sulfolactate <=> 3-Sulfopyruvate. (2R)-3-Sulfolactate + NAD+ <=> 3-Sulfopyruvate + NADH + H+ (R07136, EC 1.1.1.37). Catalysed by malate dehydrogenase: mdh.
  N-Acetylornithine <=> L-Ornithine. N-Acetylornithine + H2O <=> Acetate + L-Ornithine (R00669, EC 3.5.1.16). Catalysed by acetylornithine deacetylase: GETHOR_26920.
  D-Glyceraldehyde <=> D-Glycerate. D-Glyceraldehyde + H2O + Oxidized ferredoxin <=> D-Glycerate + H+ + Reduced ferredoxin (R08571, EC 1.2.7.5). Catalysed by aldehyde:ferredoxin oxidoreductase: GETHOR_03990, GETHOR_19800.
  Propanoyl-CoA <=> Propenoyl-CoA. Electron-transferring flavoprotein + Propanoyl-CoA <=> Reduced electron-transferring flavoprotein + Propenoyl-CoA (R04432, EC 1.3.8.1). Catalysed by butyryl-CoA dehydrogenase: GETHOR_01230.
  Pantothenate <=> D-4'-Phosphopantothenate. ATP + Pantothenate <=> ADP + D-4'-Phosphopantothenate (R03018, EC 2.7.1.33). Catalysed by type III pantothenate kinase: coaX (GETHOR_15090).
  5-Carboxymethyl-2-hydroxymuconate <=> 5-Carboxy-2-oxohept-3-enedioate (R04379, EC 5.3.3.10). Catalysed by 5-carboxymethyl-2-hydroxymuconate isomerase: GETHOR_22940.
  L-Serine <=> Pyruvate. L-Serine <=> Pyruvate + Ammonia (R00220, EC 4.3.1.17). Catalysed by L-serine dehydratase: sdaA (GETHOR_10870).
  3-Aminopropanal <=> beta-Alanine. 3-Aminopropanal + NAD+ + H2O <=> beta-Alanine + NADH + H+ (R00904, EC 1.2.1.3). Catalysed by aldehyde dehydrogenase (NAD+): GETHOR_15110.
  8-Amino-7-(carboxyamino)nonanoate <=> Dethiobiotin. 8-Amino-7-(carboxyamino)nonanoate + ATP <=> Dethiobiotin + ADP + Orthophosphate (R12934, EC 6.3.3.3). Catalysed by dethiobiotin synthetase: GETHOR_04210.
  Decaprenol phosphate + UDP-N-acetyl-D-glucosamine <=> GlcNAc-pyrophosphoryldecaprenol. UDP-N-acetyl-D-glucosamine + Decaprenol phosphate <=> UMP + GlcNAc-pyrophosphoryldecaprenol (R12075, EC 2.7.8.35). Catalysed by UDP-GlcNAc:undecaprenyl-phosphate/decaprenyl-phosphate GlcNAc-1-phosphate transferase: GETHOR_21670.
  1D-myo-Inositol 3-phosphate <=> myo-Inositol. 1D-myo-Inositol 3-phosphate + H2O <=> myo-Inositol + Orthophosphate (R01187, EC 3.1.3.25). Catalysed by myo-inositol-1(or 4)-monophosphatase: suhB (GETHOR_09260).
  N4-Acetylaminobutanal <=> 4-Acetamidobutanoate. N4-Acetylaminobutanal + NAD+ + H2O <=> 4-Acetamidobutanoate + NADH + H+ (R05050, EC 1.2.1.3). Catalysed by aldehyde dehydrogenase (NAD+): GETHOR_15110.
  5-Hydroxy-L-tryptophan <=> Serotonin. 5-Hydroxy-L-tryptophan <=> Serotonin + CO2 (R02701, EC 4.1.1.28). Catalysed by aromatic-L-amino-acid/L-tryptophan decarboxylase: GETHOR_20930.
  3,4-Dihydroxy-L-phenylalanine <=> Dopamine. 3,4-Dihydroxy-L-phenylalanine <=> Dopamine + CO2 (R02080, EC 4.1.1.28). Catalysed by aromatic-L-amino-acid/L-tryptophan decarboxylase: GETHOR_20930.
  2-Oxo-2,3-dihydrofuran-5-acetate <=> 3-Oxoadipate. 2-Oxo-2,3-dihydrofuran-5-acetate + H2O <=> 3-Oxoadipate (R02991, EC 3.1.1.24). Catalysed by 3-oxoadipate enol-lactonase: GETHOR_18720.
  1-Acyl-sn-glycerol 3-phosphate <=> Phosphatidate. Phosphatidate + CoA <=> 1-Acyl-sn-glycerol 3-phosphate + Acyl-CoA (R02241, EC 2.3.1.51). Catalysed by 1-acyl-sn-glycerol-3-phosphate acyltransferase: GETHOR_06220, plsC (GETHOR_23300), GETHOR_23710.
  dTDP-4-oxo-6-deoxy-D-glucose <=> dTDP-4-dehydro-beta-L-rhamnose (R06514, EC 5.1.3.13). Catalysed by dTDP-4-dehydrorhamnose 3,5-epimerase: rfbC (GETHOR_28200).
  2,5-Dioxopentanoate <=> 2-Oxoglutarate. 2,5-Dioxopentanoate + NADP+ + H2O <=> 2-Oxoglutarate + NADPH + H+ (R00264, EC 1.2.1.3). Catalysed by aldehyde dehydrogenase (NAD+): GETHOR_15110.
  Prephenate <=> L-Arogenate. Oxaloacetate + L-Arogenate <=> L-Aspartate + Prephenate (R01731, EC 2.6.1.57). Catalysed by aromatic-amino-acid transaminase: GETHOR_02900.
  L-Arogenate <=> L-Phenylalanine. L-Arogenate <=> L-Phenylalanine + H2O + CO2 (R00691, EC 4.2.1.51). Catalysed by chorismate mutase / prephenate dehydratase: pheA.
  L-Glutamate 5-semialdehyde <=> L-Glutamate. L-Glutamate 5-semialdehyde + NADP+ + H2O <=> L-Glutamate + NADPH + H+ (R13148, EC 1.2.1.88). Catalysed by 1-pyrroline-5-carboxylate dehydrogenase: pruA (GETHOR_04030).
  D-Glucose 1-phosphate <=> D-Glucose 6-phosphate (R08639, EC 5.4.2.2). Catalysed by phosphoglucomutase: manB.
  D-Arginine <=> 5-Guanidino-2-oxopentanoate. D-Arginine + Acceptor + H2O <=> 5-Guanidino-2-oxopentanoate + Ammonia + Reduced acceptor (R11018, EC 1.4.99.6). Catalysed by D-arginine dehydrogenase: GETHOR_20720.
  GDP-4-dehydro-6-deoxy-D-mannose <=> GDP-L-fucose. GDP-L-fucose + NADP+ <=> GDP-4-dehydro-6-deoxy-D-mannose + NADPH + H+ (R05692, EC 1.1.1.271). Catalysed by GDP-L-fucose synthase: wcaG (GETHOR_25340).
  UDP-N-acetyl-alpha-D-glucosamine <=> UDP-N-acetyl-D-mannosamine (R00420, EC 5.1.3.14). Catalysed by UDP-N-acetylglucosamine 2-epimerase (non-hydrolysing): GETHOR_08870.
  Hexadecanoic acid <=> Palmitoyl-CoA. ATP + Hexadecanoic acid + CoA <=> AMP + Palmitoyl-CoA + Diphosphate (R01280, EC 6.2.1.3). Catalysed by long-chain-fatty-acid---CoA ligase: GETHOR_07310, GETHOR_16580.

The pathway described above: Metabolic pathways - Geothrix oryzae
KEGG pathway gex01100
